AGORA2 Carnobacterium maltaricum LMA28: genome-scale metabolic model of Carnobacterium maltaricum LMA28 (version 2.01)
AGORA2 reconstructs the metabolism of human-associated microbes: drafts from KBase/ModelSEED refined with the DEMETER pipeline (Heinken et al. 2023, PMID 36658342).

The model has 1138 reactions, 1016 metabolites and 778 genes. Metabolites by compartment: cytoplasm 880, extracellular 136.
Reactions are grouped by the subsystem they have in other AGORA2 strains.

Subsystems (reactions, genes):
- Glycerophospholipid metabolism: 154, 26
- Exchange/demand reaction: 148, 115
- Transport, extracellular: 133, 180
- Fatty acid synthesis: 102, 10
- Cell wall biosynthesis: 67, 31
- Nucleotide interconversion: 55, 31
- Glycolysis/gluconeogenesis: 27, 40
- Valine, leucine, and isoleucine metabolism: 23, 15
- Pyrimidine synthesis: 23, 17
- Pentose phosphate pathway: 20, 20
- Methionine and cysteine metabolism: 19, 19
- Pyruvate metabolism: 19, 26
- Starch and sucrose metabolism: 19, 18
- Peptide metabolism: 18, 3
- Ubiquinone and other terpenoid-quinone biosynthesis: 14, 6
- Purine catabolism: 13, 15
- Arginine and proline metabolism: 13, 15
- Glycine, serine, alanine, and threonine metabolism: 13, 13
- Pyrimidine catabolism: 12, 9
- Citric acid cycle: 11, 5
- Folate metabolism: 11, 9
- Purine synthesis: 11, 10
- Aminosugar metabolism: 11, 16
- Alanine and aspartate metabolism: 11, 13
- Respiration: 11, 15
- NAD metabolism: 11, 12
- Tryptophan metabolism: 9, 7
- Fatty acid oxidation: 8, 4
- CoA synthesis: 8, 6
- Terpenoid backbone biosynthesis: 8, 11
- Phenylalanine metabolism: 8, 9
- Inositol phosphate metabolism: 6, 7
- Vitamin B6 metabolism: 6, 5
- Vitamin B12 metabolism: 6, 0
- Fructose and mannose metabolism: 6, 8
- Vitamin B2 metabolism: 6, 7
- Galactose metabolism: 6, 7
- Tyrosine metabolism: 5, 5
- Lysine metabolism: 5, 4
- Urea cycle: 5, 4
- Glutamate metabolism: 5, 7
- Glutathione metabolism: 5, 7
- Cholesterol metabolism: 5, 5
- Squalene and cholesterol synthesis: 5, 5
- Propanoate metabolism: 4, 6
- Butanoate metabolism: 4, 4
- Nucleotide salvage pathway: 4, 5
- Heme synthesis: 4, 5
- Bile acid metabolism: 4, 1
- Benzoate degradation: 3, 5
- Pentose and glucuronate interconversions: 3, 3
- Glyoxylate and dicarboxylate metabolism: 3, 2
- ROS detoxification: 3, 4
- Unassigned: 3, 2
- Drug metabolism: 2, 4
- Tetrahydrobiopterin metabolism: 2, 1
- Nucleotide sugar metabolism: 2, 2
- tRNA Charging: 2, 2
- Plant polysaccharide degradation: 2, 2
- Thiamine metabolism: 2, 3
- Ascorbate and aldarate metabolism: 1, 1
- Biotin metabolism: 1, 3
- Biosynthesis of siderophore group nonribosomal peptides: 1, 1
- Oxidative phosphorylation: 1, 2
- Lipoate metabolism: 1, 2
- Naphthalene degradation: 1, 1
- Lipopolysaccharide biosynthesis: 1, 1
- Others: 1, 1
- Sulfur metabolism: 1, 3
- Reactions with no subsystem: 1, 0